Pathway: Metabolic pathways - Candidatus Cytomitobacter primus (part 2 of 2)
KEGG pathway cpri01100
Organism: Candidatus Cytomitobacter primus (Prokaryotes > Bacteria > Alphaproteobacteria > Cytomitobacter)
The steps and any description are KEGG's general ones. This genome's genes are matched to them by orthology.

[UDP-MurNAc biosynthesis, Fru-6P => UDP-MurNAc (module M00995, partly present)]
4) N-Acetyl-alpha-D-glucosamine 1-phosphate <=> UDP-N-acetyl-alpha-D-glucosamine. UTP + N-Acetyl-alpha-D-glucosamine 1-phosphate <=> Diphosphate + UDP-N-acetyl-alpha-D-glucosamine (R00416, EC 2.7.7.23). Catalysed by bifunctional UDP-N-acetylglucosamine pyrophosphorylase / glucosamine-1-phosphate N-acetyltransferase: FZC34_00075.
5) UDP-N-acetyl-alpha-D-glucosamine <=> UDP-N-acetyl-3-(1-carboxyvinyl)-D-glucosamine. Phosphoenolpyruvate + UDP-N-acetyl-alpha-D-glucosamine <=> UDP-N-acetyl-3-(1-carboxyvinyl)-D-glucosamine + Orthophosphate (R00660, EC 2.5.1.7). Catalysed by UDP-N-acetylglucosamine 1-carboxyvinyltransferase: FZC34_01575.
6) UDP-N-acetyl-3-(1-carboxyvinyl)-D-glucosamine <=> UDP-N-acetylmuramate. UDP-N-acetylmuramate + NAD+ <=> UDP-N-acetyl-3-(1-carboxyvinyl)-D-glucosamine + NADH + H+ (R03191, EC 1.3.1.98). Catalysed by UDP-N-acetylmuramate dehydrogenase: murB (FZC34_02065). Alternatively: UDP-N-acetylmuramate + NADP+ <=> UDP-N-acetyl-3-(1-carboxyvinyl)-D-glucosamine + NADPH + H+ (R03192, EC 1.3.1.98). Catalysed by UDP-N-acetylmuramate dehydrogenase: murB.

[Pentose phosphate pathway, non-oxidative phase, fructose-6P => ribose-5P (module M00007, partly present)]
1) D-Fructose 6-phosphate + D-Glyceraldehyde 3-phosphate <=> D-Erythrose 4-phosphate + D-Xylulose 5-phosphate (R01067, EC 2.2.1.1). Catalysed by transketolase: FZC34_02800.
2) D-Erythrose 4-phosphate + D-Fructose 6-phosphate <=> Sedoheptulose 7-phosphate + D-Glyceraldehyde 3-phosphate. Sedoheptulose 7-phosphate + D-Glyceraldehyde 3-phosphate <=> D-Erythrose 4-phosphate + D-Fructose 6-phosphate (R08575, EC 2.2.1.2). Catalysed by transaldolase: FZC34_01375.
3) Sedoheptulose 7-phosphate + D-Glyceraldehyde 3-phosphate <=> D-Ribose 5-phosphate + D-Xylulose 5-phosphate (R01641, EC 2.2.1.1). Catalysed by transketolase: FZC34_02800.
4) D-Xylulose 5-phosphate <=> D-Ribulose 5-phosphate. Reaction R01529. No gene is listed for this step.
5) D-Ribulose 5-phosphate <=> D-Ribose 5-phosphate. D-Ribose 5-phosphate <=> D-Ribulose 5-phosphate (R01056, EC 5.3.1.6). Catalysed by ribose 5-phosphate isomerase B: FZC34_01380.

[Adenine ribonucleotide biosynthesis, IMP => ADP,ATP (module M00049, partly present)]
1) IMP <=> N6-(1,2-Dicarboxyethyl)-AMP. Reaction R01135. No gene is listed for this step.
2) N6-(1,2-Dicarboxyethyl)-AMP <=> AMP. Reaction R01083. No gene is listed for this step.
3) AMP <=> ADP. ATP + AMP <=> 2 ADP (R00127, EC 2.7.4.3). Catalysed by adenylate kinase: FZC34_02280.
4) ADP <=> ATP. ATP + NDP <=> ADP + Nucleoside triphosphate (R00331, EC 2.7.4.6). Catalysed by nucleoside-diphosphate kinase: FZC34_01980.

[Guanine ribonucleotide biosynthesis, IMP => GDP,GTP (module M00050, partly present)]
1) IMP <=> Xanthosine 5'-phosphate. Reaction R01130. No gene is listed for this step.
2) Xanthosine 5'-phosphate <=> GMP. Reaction R01230 or R01231. No gene is listed for this step.
3) GMP <=> GDP. ATP + GMP <=> ADP + GDP (R00332, EC 2.7.4.8). Catalysed by guanylate kinase: FZC34_00205.
4) GDP <=> GTP. ATP + GDP <=> ADP + GTP (R00330, EC 2.7.4.6). Catalysed by nucleoside-diphosphate kinase: FZC34_01980.

[Further reactions]
  D-Glyceraldehyde 3-phosphate <=> Glycerone phosphate (R01015, EC 5.3.1.1). Catalysed by triosephosphate isomerase (TIM): FZC34_01880.
  1-(5-Phospho-D-ribosyl)-5-amino-4-imidazolecarboxylate <=> 1-(5'-Phosphoribosyl)-5-amino-4-(N-succinocarboxamide)-imidazole. ATP + 1-(5-Phospho-D-ribosyl)-5-amino-4-imidazolecarboxylate + L-Aspartate <=> ADP + Orthophosphate + 1-(5'-Phosphoribosyl)-5-amino-4-(N-succinocarboxamide)-imidazole (R04591, EC 6.3.2.6). Catalysed by phosphoribosylaminoimidazole-succinocarboxamide synthase: FZC34_02125.
  Glycine <=> L-Serine. 5,10-Methylenetetrahydrofolate + Glycine + H2O <=> Tetrahydrofolate + L-Serine (R00945, EC 2.1.2.1). Catalysed by glycine hydroxymethyltransferase: FZC34_00520.
  L-Glutamate <=> L-Glutamyl-tRNA(Glu). tRNA(Glu) + L-Glutamate + ATP <=> L-Glutamyl-tRNA(Glu) + Diphosphate + AMP (R05578, EC 6.1.1.17). Catalysed by glutamyl-tRNA synthetase: gltX (FZC34_00135), gltX (FZC34_00525).
  Cob(II)yrinate a,c diamide <=> Adenosyl cobyrinate a,c diamide. 2 ATP + 2 Cob(II)yrinate a,c diamide + [Reduced NADPH---hemoprotein reductase] <=> 2 Triphosphate + 2 Adenosyl cobyrinate a,c diamide + [Oxidized NADPH---hemoprotein reductase] (R12184, EC 2.5.1.17). Catalysed by cob(I)alamin adenosyltransferase: FZC34_01240.
  D-Mannose 6-phosphate <=> D-Mannose 1-phosphate (R01818, EC 5.4.2.8). Catalysed by phosphomannomutase: FZC34_00460.
  Anthraniloyl-CoA <=> 2-Methylquinolin-4-ol. Anthraniloyl-CoA + 2 Malonyl-CoA <=> 2-Methylquinolin-4-ol + 3 CO2 + 3 CoA (R12049, EC 2.3.1.-). Catalysed by acyl carrier protein: acpP (FZC34_02120).
  2-Oxo-3-hydroxy-4-phosphobutanoate <=> O-Phospho-4-hydroxy-L-threonine. O-Phospho-4-hydroxy-L-threonine + 2-Oxoglutarate <=> 2-Oxo-3-hydroxy-4-phosphobutanoate + L-Glutamate (R05085, EC 2.6.1.52). Catalysed by phosphoserine aminotransferase: FZC34_01420.
  1D-myo-Inositol 3-phosphate <=> myo-Inositol. 1D-myo-Inositol 3-phosphate + H2O <=> myo-Inositol + Orthophosphate (R01187, EC 3.1.3.25). Catalysed by myo-inositol-1(or 4)-monophosphatase: FZC34_00920.
  (S)-Malate <=> Pyruvate + CO2. (S)-Malate + NADP+ <=> Pyruvate + CO2 + NADPH + H+ (R00216, EC 1.1.1.40). Catalysed by malate dehydrogenase (oxaloacetate-decarboxylating)(NADP+): FZC34_01505.
  1-Acyl-sn-glycerol 3-phosphate <=> Phosphatidate. Phosphatidate + CoA <=> 1-Acyl-sn-glycerol 3-phosphate + Acyl-CoA (R02241, EC 2.3.1.51). Catalysed by 1-acyl-sn-glycerol-3-phosphate acyltransferase: FZC34_00090.
  3-Phosphonooxypyruvate <=> O-Phospho-L-serine. O-Phospho-L-serine + 2-Oxoglutarate <=> 3-Phosphonooxypyruvate + L-Glutamate (R04173, EC 2.6.1.52). Catalysed by phosphoserine aminotransferase: FZC34_01420.
  Malonyl-[acyl-carrier protein] + Hexadecanoyl-[acp] <=> 3-Oxostearoyl-[acp]. Hexadecanoyl-[acp] + Malonyl-[acyl-carrier protein] <=> 3-Oxostearoyl-[acp] + Acyl-carrier protein + CO2 (R07762, EC 2.3.1.179). Catalysed by 3-oxoacyl-[acyl-carrier-protein] synthase II: fabF.
  3-Oxostearoyl-[acp] <=> (3R)-3-Hydroxyoctadecanoyl-[acyl-carrier protein]. 3-Oxostearoyl-[acp] + NADPH + H+ <=> (3R)-3-Hydroxyoctadecanoyl-[acyl-carrier protein] + NADP+ (R07763, EC 1.1.1.100). Catalysed by 3-oxoacyl-[acyl-carrier protein] reductase: FZC34_00825.
  (3R)-3-Hydroxyoctadecanoyl-[acyl-carrier protein] <=> (2E)-Octadecenoyl-[acp]. (3R)-3-Hydroxyoctadecanoyl-[acyl-carrier protein] <=> (2E)-Octadecenoyl-[acp] + H2O (R07764, EC 2.3.1.-, 4.2.1.-). Catalysed by 3-hydroxyacyl-[acyl-carrier-protein] dehydratase: fabZ.
  (2E)-Octadecenoyl-[acp] <=> Octadecanoyl-[acyl-carrier protein]. (2E)-Octadecenoyl-[acp] + NADH + H+ <=> Octadecanoyl-[acyl-carrier protein] + NAD+ (R07765, EC 1.3.1.9). Catalysed by enoyl-[acyl-carrier protein] reductase I: FZC34_01920.
  CoA <=> Acyl-carrier protein. CoA + Apo-[acyl-carrier protein] <=> Adenosine 3',5'-bisphosphate + Acyl-carrier protein (R01625, EC 2.7.8.7). Catalysed by holo-[acyl-carrier protein] synthase: FZC34_01660.
  D-Alanine <=> D-Alanyl-D-alanine. ATP + 2 D-Alanine <=> ADP + Orthophosphate + D-Alanyl-D-alanine (R01150, EC 6.3.2.4). Catalysed by D-alanine-D-alanine ligase: FZC34_02050.
  L-Cysteine + [Enzyme]-cysteine <=> [Enzyme]-S-sulfanylcysteine. [Enzyme]-cysteine + L-Cysteine <=> [Enzyme]-S-sulfanylcysteine + L-Alanine (R07460, EC 2.8.1.7). Catalysed by cysteine desulfurase: FZC34_02695.
  Phosphatidylcholine <=> Phosphatidate. Phosphatidylcholine + H2O <=> Phosphatidate + Choline (R01310, EC 3.1.4.4). Catalysed by phospholipase D: family.
  Guanosine 3'-diphosphate 5'-triphosphate <=> Guanosine 3',5'-bis(diphosphate). Guanosine 3'-diphosphate 5'-triphosphate + H2O <=> Guanosine 3',5'-bis(diphosphate) + Orthophosphate (R03409, EC 3.6.1.11, 3.6.1.40). Catalysed by exopolyphosphatase / guanosine-5'-triphosphate,3'-diphosphate pyrophosphatase: FZC34_00770.
  AMP <=> Adenine. AMP + H2O <=> Adenine + D-Ribose 5-phosphate (R00182, EC 3.2.2.4). Catalysed by AMP nucleosidase: FZC34_01395.
  dADP <=> dAMP. ATP + dAMP <=> ADP + dADP (R01547, EC 2.7.4.3). Catalysed by adenylate kinase: FZC34_02280.
  Cob(I)yrinate a,c diamide <=> Adenosyl cobyrinate a,c diamide. Cob(I)yrinate a,c diamide + ATP <=> Adenosyl cobyrinate a,c diamide + Triphosphate (R05220, EC 2.5.1.17). Catalysed by cob(I)alamin adenosyltransferase: FZC34_01240.
  Dimethylallyl diphosphate <=> tRNA containing 6-isopentenyladenosine. Dimethylallyl diphosphate + tRNA adenine <=> Diphosphate + tRNA containing 6-isopentenyladenosine (R01122, EC 2.5.1.75). Catalysed by tRNA dimethylallyltransferase: miaA (FZC34_00245).
  dCTP <=> dUTP. dCTP + H2O <=> dUTP + Ammonia (R02325, EC 3.5.4.13). Catalysed by dCTP deaminase: FZC34_00380.
  dUDP <=> dUMP. ATP + dUMP <=> ADP + dUDP (R02098, EC 2.7.4.9). Catalysed by dTMP kinase: tmk.
  L-Serine <=> 5,10-Methylenetetrahydromethanopterin. L-Serine + 5,6,7,8-Tetrahydromethanopterin <=> 5,10-Methylenetetrahydromethanopterin + Glycine + H2O (R09099, EC 2.1.2.1). Catalysed by glycine hydroxymethyltransferase: FZC34_00520.
  Thiamin diphosphate <=> Thiamin triphosphate. Thiamin diphosphate + ADP <=> Thiamin triphosphate + AMP (R11319, EC 2.7.4.3). Catalysed by adenylate kinase: FZC34_02280.
  Inositol 1-phosphate <=> myo-Inositol. Inositol 1-phosphate + H2O <=> myo-Inositol + Orthophosphate (R01185, EC 3.1.3.25). Catalysed by myo-inositol-1(or 4)-monophosphatase: FZC34_00920.
  meso-2,6-Diaminoheptanedioate <=> UDP-N-acetylmuramoyl-L-alanyl-gamma-D-glutamyl-meso-2,6-diaminopimelate. ATP + UDP-N-acetylmuramoyl-L-alanyl-D-glutamate + meso-2,6-Diaminoheptanedioate <=> ADP + Orthophosphate + UDP-N-acetylmuramoyl-L-alanyl-gamma-D-glutamyl-meso-2,6-diaminopimelate (R02788, EC 6.3.2.13). Catalysed by UDP-N-acetylmuramoyl-L-alanyl-D-glutamate--2,6-diaminopimelate ligase: FZC34_01710.
  UDP-N-acetylmuramoyl-L-alanyl-gamma-D-glutamyl-meso-2,6-diaminopimelate <=> UDP-N-acetylmuramoyl-L-alanyl-D-glutamyl-6-carboxy-L-lysyl-D-alanyl-D-alanine. ATP + UDP-N-acetylmuramoyl-L-alanyl-gamma-D-glutamyl-meso-2,6-diaminopimelate + D-Alanyl-D-alanine <=> ADP + Orthophosphate + UDP-N-acetylmuramoyl-L-alanyl-D-glutamyl-6-carboxy-L-lysyl-D-alanyl-D-alanine (R04617, EC 6.3.2.10). Catalysed by UDP-N-acetylmuramoyl-tripeptide--D-alanyl-D-alanine ligase: FZC34_00230.
  UDP-N-acetylmuramoyl-L-alanyl-D-glutamyl-6-carboxy-L-lysyl-D-alanyl-D-alanine <=> Undecaprenyl-diphospho-N-acetylmuramoyl-L-alanyl-D-glutamyl-meso-2,6-diaminopimeloyl-D-alanyl-D-alanine. UDP-N-acetylmuramoyl-L-alanyl-D-glutamyl-6-carboxy-L-lysyl-D-alanyl-D-alanine + di-trans,poly-cis-Undecaprenyl phosphate <=> UMP + Undecaprenyl-diphospho-N-acetylmuramoyl-L-alanyl-D-glutamyl-meso-2,6-diaminopimeloyl-D-alanyl-D-alanine (R05630, EC 2.7.8.13). Catalysed by phospho-N-acetylmuramoyl-pentapeptide-transferase: mraY (FZC34_00225).
  Undecaprenyl-diphospho-N-acetylmuramoyl-L-alanyl-D-glutamyl-meso-2,6-diaminopimeloyl-D-alanyl-D-alanine <=> Undecaprenyl-diphospho-N-acetylmuramoyl-(N-acetylglucosamine)-L-alanyl-D-glutamyl-meso-2,6-diaminopimeloyl-D-alanyl-D-alanine. Undecaprenyl-diphospho-N-acetylmuramoyl-L-alanyl-D-glutamyl-meso-2,6-diaminopimeloyl-D-alanyl-D-alanine + UDP-N-acetyl-alpha-D-glucosamine <=> Undecaprenyl-diphospho-N-acetylmuramoyl-(N-acetylglucosamine)-L-alanyl-D-glutamyl-meso-2,6-diaminopimeloyl-D-alanyl-D-alanine + UDP (R05032, EC 2.4.1.227). Catalysed by UDP-N-acetylglucosamine--N-acetylmuramyl-(pentapeptide) pyrophosphoryl-undecaprenol N-acetylglucosamine transferase: FZC34_01010.
  dGDP <=> dGMP. ATP + dGMP <=> ADP + dGDP (R02090, EC 2.7.4.8). Catalysed by guanylate kinase: FZC34_00205.
  L-Alanine <=> D-Alanine (R00401, EC 5.1.1.1). Catalysed by alanine racemase: alr (FZC34_00555).
  Biotin <=> Biotinyl-5'-AMP. ATP + Biotin <=> Diphosphate + Biotinyl-5'-AMP (R01074, EC 6.3.4.15). Catalysed by BirA family transcriptional regulator, biotin operon repressor / biotin---[acetyl-CoA-carboxylase] ligase: FZC34_00530.
  Biotinyl-5'-AMP <=> Holo-[carboxylase]. Biotinyl-5'-AMP + Apo-[carboxylase] <=> AMP + Holo-[carboxylase] (R05145, EC 6.3.4.15). Catalysed by BirA family transcriptional regulator, biotin operon repressor / biotin---[acetyl-CoA-carboxylase] ligase: FZC34_00530.
  myo-Inositol 4-phosphate <=> myo-Inositol. myo-Inositol 4-phosphate + H2O <=> myo-Inositol + Orthophosphate (R01186, EC 3.1.3.25). Catalysed by myo-inositol-1(or 4)-monophosphatase: FZC34_00920.
  sn-Glycerol 3-phosphate <=> Glycerone phosphate. sn-Glycerol 3-phosphate + NAD+ <=> Glycerone phosphate + NADH + H+ (R00842, EC 1.1.1.94). Catalysed by glycerol-3-phosphate dehydrogenase (NAD(P)+): FZC34_02460.
  sn-Glycerol 3-phosphate <=> Glycerone phosphate. sn-Glycerol 3-phosphate + NADP+ <=> Glycerone phosphate + NADPH + H+ (R00844, EC 1.1.1.94). Catalysed by glycerol-3-phosphate dehydrogenase (NAD(P)+): FZC34_02460.
  sn-Glycerol 3-phosphate <=> 1-Acyl-sn-glycerol 3-phosphate. Acyl phosphate + sn-Glycerol 3-phosphate <=> 1-Acyl-sn-glycerol 3-phosphate + Orthophosphate (R12241, EC 2.3.1.275). Catalysed by acyl phosphate:glycerol-3-phosphate acyltransferase: FZC34_00865.
  Phosphatidylethanolamine <=> Phosphatidate. Phosphatidylethanolamine + H2O <=> Ethanolamine + Phosphatidate (R02051, EC 3.1.4.4). Catalysed by phospholipase D: family.
  CDP-diacylglycerol <=> Phosphatidylglycerophosphate. CDP-diacylglycerol + sn-Glycerol 3-phosphate <=> CMP + Phosphatidylglycerophosphate (R01801, EC 2.7.8.5). Catalysed by CDP-diacylglycerol---glycerol-3-phosphate 3-phosphatidyltransferase: FZC34_01465, FZC34_01975.
  Cys-Gly <=> Glycine + L-Cysteine. Cys-Gly + H2O <=> L-Cysteine + Glycine (R00899, EC 3.4.11.1). Catalysed by leucyl aminopeptidase: FZC34_00740.
  R-S-Cysteinylglycine <=> S-Substituted L-cysteine. R-S-Cysteinylglycine + H2O <=> S-Substituted L-cysteine + Glycine (R04951, EC 3.4.11.1). Catalysed by leucyl aminopeptidase: FZC34_00740.
  ITP <=> IDP. ATP + IDP <=> ADP + ITP (R00722, EC 2.7.4.6). Catalysed by nucleoside-diphosphate kinase: FZC34_01980.
  Acyl-[acyl-carrier protein] <=> trans-2,3-Dehydroacyl-[acyl-carrier protein]. Acyl-[acyl-carrier protein] + NADP+ <=> trans-2,3-Dehydroacyl-[acyl-carrier protein] + NADPH + H+ (R01404, EC 1.3.1.10). Catalysed by enoyl-[acyl-carrier protein] reductase I: FZC34_01920.
  Cob(I)alamin <=> Cobamide coenzyme. ATP + Cob(I)alamin <=> Triphosphate + Cobamide coenzyme (R01492, EC 2.5.1.17). Catalysed by cob(I)alamin adenosyltransferase: FZC34_01240.
  3-Oxoacyl-[acyl-carrier protein] <=> (3R)-3-Hydroxyacyl-[acyl-carrier protein]. (3R)-3-Hydroxyacyl-[acyl-carrier protein] + NADP+ <=> 3-Oxoacyl-[acyl-carrier protein] + NADPH + H+ (R02767, EC 1.1.1.100). Catalysed by 3-oxoacyl-[acyl-carrier protein] reductase: FZC34_00825.
  (3R)-3-Hydroxyacyl-[acyl-carrier protein] <=> trans-2,3-Dehydroacyl-[acyl-carrier protein]. (3R)-3-Hydroxyacyl-[acyl-carrier protein] <=> trans-2,3-Dehydroacyl-[acyl-carrier protein] + H2O (R10208, EC 4.2.1.59). Catalysed by 3-hydroxyacyl-[acyl-carrier-protein] dehydratase: fabZ.
  UDP-N-acetylmuramoyl-L-alanine <=> UDP-N-acetylmuramoyl-L-alanyl-D-glutamate. ATP + UDP-N-acetylmuramoyl-L-alanine + D-Glutamate <=> ADP + Orthophosphate + UDP-N-acetylmuramoyl-L-alanyl-D-glutamate (R02783, EC 6.3.2.9). Catalysed by UDP-N-acetylmuramoylalanine--D-glutamate ligase: murD (FZC34_00220).
  UDP-N-acetylmuramoyl-L-alanyl-gamma-D-glutamyl-L-lysine <=> UDPMurNAc(oyl-L-Ala-D-gamma-Glu-L-Lys-D-Ala-D-Ala). ATP + UDP-N-acetylmuramoyl-L-alanyl-gamma-D-glutamyl-L-lysine + D-Alanyl-D-alanine <=> ADP + Orthophosphate + UDPMurNAc(oyl-L-Ala-D-gamma-Glu-L-Lys-D-Ala-D-Ala) (R04573, EC 6.3.2.10). Catalysed by UDP-N-acetylmuramoyl-tripeptide--D-alanyl-D-alanine ligase: FZC34_00230.
  UDPMurNAc(oyl-L-Ala-D-gamma-Glu-L-Lys-D-Ala-D-Ala) <=> MurAc(oyl-L-Ala-D-gamma-Glu-L-Lys-D-Ala-D-Ala)-diphospho-undecaprenol. UDPMurNAc(oyl-L-Ala-D-gamma-Glu-L-Lys-D-Ala-D-Ala) + di-trans,poly-cis-Undecaprenyl phosphate <=> UMP + MurAc(oyl-L-Ala-D-gamma-Glu-L-Lys-D-Ala-D-Ala)-diphospho-undecaprenol (R05629, EC 2.7.8.13). Catalysed by phospho-N-acetylmuramoyl-pentapeptide-transferase: mraY.
  MurAc(oyl-L-Ala-D-gamma-Glu-L-Lys-D-Ala-D-Ala)-diphospho-undecaprenol <=> Undecaprenyl-diphospho-N-acetylmuramoyl-(N-acetylglucosamine)-L-alanyl-gamma-D-glutamyl-L-lysyl-D-alanyl-D-alanine. MurAc(oyl-L-Ala-D-gamma-Glu-L-Lys-D-Ala-D-Ala)-diphospho-undecaprenol + UDP-N-acetyl-alpha-D-glucosamine <=> Undecaprenyl-diphospho-N-acetylmuramoyl-(N-acetylglucosamine)-L-alanyl-gamma-D-glutamyl-L-lysyl-D-alanyl-D-alanine + UDP (R05662, EC 2.4.1.227). Catalysed by UDP-N-acetylglucosamine--N-acetylmuramyl-(pentapeptide) pyrophosphoryl-undecaprenol N-acetylglucosamine transferase: FZC34_01010.
  UDP-N-acetylmuramoyl-L-alanine <=> UDP-N-acetylmuramate. ATP + UDP-N-acetylmuramate + L-Alanine <=> ADP + Orthophosphate + UDP-N-acetylmuramoyl-L-alanine (R03193, EC 6.3.2.8). Catalysed by UDP-N-acetylmuramate--alanine ligase: FZC34_01100.
  D-Allose 6-phosphate <=> D-Allulose 6-phosphate (R09030, EC 5.3.1.6). Catalysed by ribose 5-phosphate isomerase B: FZC34_01380.
  L-Selenocysteine <=> L-Alanine + Hydrogen selenide. L-Selenocysteine + Reduced acceptor <=> Hydrogen selenide + L-Alanine + Acceptor (R03599, EC 4.4.1.16). Catalysed by cysteine desulfurase / selenocysteine lyase: FZC34_02085.
  Glutaminyl-tRNA <=> L-Glutamyl-tRNA(Gln). Glutaminyl-tRNA + L-Glutamate + Orthophosphate + ADP <=> L-Glutamyl-tRNA(Gln) + L-Glutamine + ATP + H2O (R03905, EC 6.3.5.7). Catalysed by aspartyl-tRNA(Asn)/glutamyl-tRNA(Gln) amidotransferase subunit A: gatA (FZC34_00640); aspartyl-tRNA(Asn)/glutamyl-tRNA(Gln) amidotransferase subunit B: gatB (FZC34_00635); aspartyl-tRNA(Asn)/glutamyl-tRNA(Gln) amidotransferase subunit C: FZC34_00645.
  O-1-Alk-1-enyl-2-acyl-sn-glycero-3-phosphoethanolamine <=> 2-Acyl-1-(1-alkenyl)-sn-glycero-3-phosphate. O-1-Alk-1-enyl-2-acyl-sn-glycero-3-phosphoethanolamine + H2O <=> 2-Acyl-1-(1-alkenyl)-sn-glycero-3-phosphate + Ethanolamine (R07385, EC 3.1.4.4). Catalysed by phospholipase D: family.
  L-Selenomethionine <=> Selenomethionyl-tRNA(Met). ATP + L-Selenomethionine + tRNA(Met) <=> AMP + Diphosphate + Selenomethionyl-tRNA(Met) (R04773, EC 6.1.1.10). Catalysed by methionyl-tRNA synthetase: FZC34_00375.
  Acyl-[acyl-carrier protein] <=> Acyl phosphate. Acyl-[acyl-carrier protein] + Orthophosphate <=> Acyl phosphate + Acyl-carrier protein (R12240, EC 2.3.1.274). Catalysed by phosphate acyltransferase: FZC34_01590.
  Acyl-[acyl-carrier protein] + Malonyl-[acyl-carrier protein] <=> 3-Oxoacyl-[acyl-carrier protein] + CO2 + Acyl-carrier protein (R02768, EC 2.3.1.179). Catalysed by 3-oxoacyl-[acyl-carrier-protein] synthase II: fabF.

[Other genes on the map]
  FZC34_01150: hypothetical protein [K02109]
  FZC34_01780: F0F1 ATP synthase subunit alpha [K02111; EC 7.1.2.2, 7.2.2.1]
  FZC34_01790: F0F1 ATP synthase subunit beta [K02112; EC 7.1.2.2, 7.2.2.1]
  FZC34_01785: hypothetical protein [K02115]
  FZC34_01705: hypothetical protein [K03587; EC 3.4.16.4]
  FZC34_01310: hypothetical protein [K05366; EC 2.4.99.28, 3.4.16.4]

[Modules complete in this genome]
  Pyrimidine ribonucleotide biosynthesis, UMP => UDP/UTP,CDP/CTP (M00052)
  Fatty acid biosynthesis, initiation (M00082)
  Fatty acid biosynthesis, elongation (M00083)
  Phosphatidylcholine (PC) biosynthesis, PE => PC (M00091)
  Phosphatidylethanolamine (PE) biosynthesis, PA => PS => PE (M00093)
